Sulfur cycle - Aquaspirillum sp. LM1
KEGG pathway aql01320
Organism: Aquaspirillum sp. LM1 (Prokaryotes > Bacteria > Betaproteobacteria > Aquaspirillum)
The steps and any description are KEGG's general ones. This genome's genes are matched to them by orthology.
Only part of this genome's gene assignments is listed here.
Class: Pathway map

Sulfur is one of the six most common chemical elements CHNOPS that constitute living organisms. This map shows a biogeochemical cycle of sulfur compounds and how different microorganisms are responsible for chemical transformations under different environments including atmospheric, hydrospheric and lithospheric environments. Details of chemical reactions and responsible enzymes are shown in map00920 for Sulfur metabolism. Here chemical transformations are represented by KEGG modules, including sulfur reduction from elemental sulfur to hydrogen sulfide by sulfur-reducing bacteria and archaea, sulfide oxidation from hydrogen sulfide to elemental sulfur by sulfur-oxidizing phototrophs, sulfur oxidataion from thiosulfate to sulfate by sulfur-oxidizing chemotrophs, dissimilatory sulfate reduction by sulfate-reducing bacteria and archaea, and assimilatory sulfate reduction by both prokaryotes and eukaryotes excluding animals.

Assimilatory sulfate reduction, sulfate => H2S (module M00176, partly present):
Step 1: Sulfate => Adenylyl sulfate. ATP + Sulfate <=> Diphosphate + Adenylyl sulfate (R00529, EC 2.7.7.4). Catalysed by sulfate adenylyltransferase subunit 1: BXU06_08475; sulfate adenylyltransferase subunit 2: BXU06_08470.
Step 2: Adenylyl sulfate => 3'-Phosphoadenylyl sulfate. Reaction R00509.
Step 3: 3'-Phosphoadenylyl sulfate => Sulfite. Thioredoxin + 3'-Phosphoadenylyl sulfate <=> Thioredoxin disulfide + Sulfite + Adenosine 3',5'-bisphosphate (R02021, EC 1.8.4.8). Catalysed by phosphoadenosine phosphosulfate reductase: BXU06_11080.
Step 4: Sulfite => Hydrogen sulfide. Hydrogen sulfide + 3 NADP+ + 3 H2O <=> Sulfite + 3 NADPH + 3 H+ (R00858, EC 1.8.1.2). Catalysed by sulfite reductase (NADPH) flavoprotein alpha-component: BXU06_06855; sulfite reductase (NADPH) hemoprotein beta-component: BXU06_11075.

Further reactions:
- Hydrogen sulfide => L-Cysteine. O-Acetyl-L-serine + Hydrogen sulfide <=> L-Cysteine + Acetate (R00897, EC 2.5.1.47). Catalysed by cysteine synthase: BXU06_07125.

Modules complete in this genome:
- Cysteine biosynthesis, serine => cysteine (M00021)
